output_orthofinder_from_ec042 (PaulineGHG/aucomana): streptorubin B biosynthesis
Organism: an organism or community that the file does not name
14 reactions and 5 genes.

reaction | equation | compartment | EC | gene rule | PMID
acetoacetyl-[acyl-carrier protein] reductase | an acetoacetyl-[acp] + NADPH + H+ => a (3R)-3-hydroxybutanoyl-[acp] + NADP+ | cytosol | - | ECIAI1_1128 | -
crotonyl-[acp] reductase | a (2E)-but-2-enoyl-[acp] + NADH + H+ => a butanoyl-[acp] + NAD+ | cytosol | - | ECIAI1_1313 | -
3-oxo-hexanoyl-[acyl-carrier protein] synthase | a butanoyl-[acp] + a malonyl-[acp] + H+ => a 3-oxohexanoyl-[acp] + CO2 + a soluble [acyl-carrier protein] | cytosol | - | (ECIAI1_1130) or (ECIAI1_2400) or (ECIAI1_1126) | -
3-hydroxyhexanoyl-[acyl-carrier protein] reductase | a 3-oxohexanoyl-[acp] + NADPH + H+ => a (3R)-3-hydroxyhexanoyl-[acp] + NADP+ | cytosol | - | ECIAI1_1128 | -
trans hex-2-enoyl-[acp]-reductase | a (2E)-hex-2-enoyl-[acp] + NADH + H+ => a hexanoyl-[acp] + NAD+ | cytosol | - | ECIAI1_1313 | -
3-oxo-octanoyl-[acyl-carrier protein] synthase | a hexanoyl-[acp] + a malonyl-[acp] + H+ => a 3-oxooctanoyl-[acp] + CO2 + a soluble [acyl-carrier protein] | cytosol | - | (ECIAI1_1130) or (ECIAI1_2400) or (ECIAI1_1126) | -
3-oxo-octanoyl-[acyl-carrier protein] reductase | a 3-oxooctanoyl-[acp] + H+ + NADPH => NADP+ + a (3R)-3-hydroxyoctanoyl-[acp] | cytosol | - | ECIAI1_1128 | -
trans oct-2-enoyl-[acp] reductase | a (2E)-oct-2-enoyl-[acp] + NADH + H+ => an octanoyl-[acp] + NAD+ | cytosol | - | ECIAI1_1313 | -
3-oxo-decanoyl-[acyl-carrier protein] synthase | an octanoyl-[acp] + a malonyl-[acp] + H+ => a 3-oxodecanoyl-[acp] + CO2 + a soluble [acyl-carrier protein] | cytosol | - | (ECIAI1_1130) or (ECIAI1_2400) or (ECIAI1_1126) | -
3-oxo-decanoyl-[acyl-carrier protein] reductase | a 3-oxodecanoyl-[acp] + NADPH + H+ => a (3R)-3-hydroxydecanoyl-[acp] + NADP+ | cytosol | - | ECIAI1_1128 | -
trans-Δ2-decenoyl-[acp]-reductase | a (2E)-dec-2-enoyl-[acp] + NADH + H+ => a decanoyl-[acyl-carrier protein] + NAD+ | cytosol | - | ECIAI1_1313 | -
3-oxo-dodecanoyl-[acyl-carrier protein] synthase | a decanoyl-[acyl-carrier protein] + a malonyl-[acp] + H+ => a 3-oxododecanoyl-[acp] + CO2 + a soluble [acyl-carrier protein] | cytosol | - | (ECIAI1_1130) or (ECIAI1_2400) or (ECIAI1_1126) | -
3-oxo-dodecanoyl-[acyl-carrier protein] reductase | a 3-oxododecanoyl-[acp] + NADPH + H+ => a (3R)-3-hydroxydodecanoyl-[acp] + NADP+ | cytosol | - | ECIAI1_1128 | -
trans dodec-2-enoyl-[acp] reductase | a (2E)-dodec-2-enoyl-[acp] + NADH + H+ => a dodecanoyl-[acp] + NAD+ | cytosol | - | ECIAI1_1313 | -

Genes: ECIAI1_1128, ECIAI1_1130, ECIAI1_2400, ECIAI1_1126, ECIAI1_1313